One subsystem of AGORA2 Acinetobacter baumannii AB 1536 8, a genome-scale metabolic model of Acinetobacter baumannii AB 1536 8, version 2.01: 13 reactions and 13 genes.

reaction | equation | compartment | EC | gene rule | PMID
3,4-Dihydroxy-2-butanone-4-phosphate synthase | D-ribulose 5-phosphate(2-) => 3,4-dihydroxy-2-butanone 4-phosphate + Formate + H+ | cytosol | 4.1.99.12 | 1221244.3."1595_6.peg or 1221244.3.2604_6".peg | -
riboflavin synthase | 4-(1-D-Ribitylamino)-5-aminouracil + 3,4-dihydroxy-2-butanone 4-phosphate => 6,7-Dimethyl-8-(1-D-ribityl)lumazine + 2 H2O + phosphate | cytosol | 2.5.1.9 | 1221244.3.1594_8.peg | -
riboflavin synthase | 2 6,7-Dimethyl-8-(1-D-ribityl)lumazine => 4-(1-D-Ribitylamino)-5-aminouracil + Riboflavin | cytosol | 2.5.1.9 | 1221244.3.2489_10.peg | -
Riboflavin Kinase | ATP + Riboflavin => ADP + FMN + H+ | cytosol | 2.7.1.26 | 1221244.3.3364_17_19.peg | -
FMN Adenylyltransferase | ATP + FMN + H+ => FAD + Diphosphate | cytosol | 2.7.7.2 | 1221244.3.3364_17_19.peg | -
FMN reductase | FMN + H+ + NADH => Reduced FMN + NAD+ | cytosol | 1.5.1.29 | B740_RS0116365 | -
diaminohydroxyphosphoribosylaminopryrimidine deaminase (25drapp) | 2,5-Diamino-6-(ribosylamino)-4-(3H)-pyrimidinone 5-phosphate + H2O + H+ => 5-Amino-6-(5-phosphoribosylamino)uracil + Ammonium | cytosol | 3.5.4.26 | 1221244.3.2491_2_5.peg | -
5-amino-6-(5-phosphoribosylamino)uracil reductase | 5-Amino-6-(5-phosphoribosylamino)uracil + H+ + NADPH => 5-Amino-6-(5-phosphoribitylamino)uracil + NADP+ | cytosol | 1.1.1.193 | 1221244.3.2491_2_5.peg | -
pyrimidine phosphatase | 5-Amino-6-(5-phosphoribitylamino)uracil + H2O => 4-(1-D-Ribitylamino)-5-aminouracil + phosphate | cytosol | 3.1.3.- | - | -
GTP cyclohydrolase II | GTP + 3 H2O => 2,5-Diamino-6-hydroxy-4-(5-phosphoribosylamino)-pyrimidine + Formate + 2 H+ + Diphosphate | cytosol | 3.5.4.25 | 1221244.3."1595_6.peg or 1221244.3.2999.peg or 1221244.3.793".peg | -
diaminohydroxyphosphoribosylaminopyrimidine deaminase | 2,5-Diamino-6-hydroxy-4-(5-phosphoribosylamino)-pyrimidine + H2O + H+ => 5-Amino-6-(5-phosphoribosylamino)uracil + Ammonium | cytosol | 3.5.4.26 | B740_RS0113275 and B740_RS0113275 | -
GTP diphosphokinase | ATP + GTP => AMP + Guanosine 3-diphosphate 5-triphosphate + H+ | cytosol | 2.7.6.5 | B740_RS0116690 or B740_RS0103920 | -
5-Nucleotidase (dTMP) | H2O + NMN => phosphate + N-Ribosylnicotinamide | cytosol | 3.1.3.35, 3.1.3.5, 3.1.3.89 | B740_RS0106650 | -

Subsystem: Vitamin B2 metabolism